Geobacillus thermoglucosidasius genome-scale model (biosustain/p-thermo): 00770 - Pantothenate and CoA biosynthesis
Organism: an organism or community that the file does not name
17 reactions and 22 genes.

1. pyruvate:pyruvate acetaldehydetransferase (decarboxylating), EC 2.2.1.6
   2 Pyruvate + H+ -> (S)-2-Acetolactate + CO2  (cytosol)
   Genes: RTMO02716 or RTMO00549 or RTMO02719

2. (R)-2,3-dihydroxy-3-methylbutanoate:NADP+ oxidoreductase (isomerizing), EC 1.1.1.86, 1.1.1.383
   (R)-2,3-Dihydroxy-3-methylbutanoate + NADP+ <-> (S)-2-Acetolactate + NADPH + 2 H+  (cytosol)
   Genes: RTMO02720

3. L-aspartate 1-carboxy-lyase (beta-alanine-forming), EC 4.1.1.15, 4.1.1.11
   L-Aspartate + H+ -> CO2 + beta-Alanine  (cytosol)
   Genes: RTMO03562 or RTMO04306 or RTMO03561

4. (R)-Pantoate:beta-alanine ligase (AMP-forming), EC 6.3.2.1
   ATP + (R)-Pantoate + beta-Alanine -> Pyrophosphate + AMP + Pantothenate + H+  (cytosol)
   Genes: RTMO04194

5. ATP:pantothenate 4-phosphotransferase, EC 2.7.1.33
   ATP + Pantothenate -> ADP + D-4'-Phosphopantothenate  (cytosol)
   Genes: RTMO02965

6. (R)-4-Phosphopantothenate:L-cysteine ligase, EC 6.3.2.51
   ATP + D-4'-Phosphopantothenate + L-Cysteine -> Pyrophosphate + AMP + H+ + (R)-4'-Phosphopantothenoyl-L-cysteine  (cytosol)
   Genes: RTMO03625

7. N-[(R)-4-Phosphopantothenoyl]-L-cysteine carboxy-lyase, EC 4.1.1.36
   H+ + (R)-4'-Phosphopantothenoyl-L-cysteine -> CO2 + Pantetheine  (cytosol)
   Genes: RTMO03625

8. Pantetheine-phosphate adenylyltransferase, EC 2.7.7.3
   ATP + Pantetheine -> Pyrophosphate + Dephospho-CoA  (cytosol)
   Genes: RTMO03749

9. ATP:dephospho-CoA 3-phosphotransferase, EC 2.7.1.24
   ATP + Dephospho-CoA -> CoA + H+ + ADP  (cytosol)
   Genes: RTMO05022

10. (R)-4-Phosphopantothenate:L-cysteine ligase, EC 6.3.2.5
   CTP + D-4'-Phosphopantothenate + L-Cysteine -> Pyrophosphate + CMP + (R)-4'-Phosphopantothenoyl-L-cysteine  (cytosol)
   Genes: RTMO03625

11. 5,6-Dihydrouracil:NADP+ oxidoreductase, EC 1.3.1.2
   NADPH + H+ + Uracil -> 5,6-Dihydrouracil + NADP+  (cytosol)
   Genes: RTMO01370 or RTMO01509 or RTMO01368 or RTMO01510

12. 5,6-Dihydrouracil amidohydrolase, EC 3.5.2.2
   H2O + 5,6-Dihydrouracil <-> 3-Ureidopropionate  (cytosol)
   Genes: RTMO01371

13. N-Carbamoyl-beta-alanine amidohydrolase, EC 3.5.1.6
   H2O + 3-Ureidopropionate + H+ -> Ammonium + CO2 + beta-Alanine  (cytosol)
   Genes: RTMO01367

14. (R)-2,3-Dihydroxy-3-methylbutanoate hydro-lyase, EC 4.2.1.9
   (R)-2,3-Dihydroxy-3-methylbutanoate -> H2O + 3-Methyl-2-oxobutanoic + H+  (cytosol)
   Genes: RTMO01987

15. L-Valine:2-oxoglutarate aminotransferase, EC 2.6.1.42
   3-Methyl-2-oxobutanoic + L-Glutamate <-> L-Valine + 2-Oxoglutarate  (cytosol)
   Genes: RTMO02713

16. 5,10-Methylenetetrahydrofolate:3-methyl-2-oxobutanoate hydroxymethyltransferase, EC 2.1.2.11
   H2O + 3-Methyl-2-oxobutanoic + 5,10-Methylenetetrahydrofolate -> 2-Dehydropantoate + Tetrahydrofolate  (cytosol)
   Genes: RTMO04195

17. (R)-Pantoate:NADP+ 2-oxidoreductase, EC 1.1.1.169
   2-Dehydropantoate + NADPH + H+ -> (R)-Pantoate + NADP+  (cytosol)
   Genes: RTMO04239 or RTMO02720

Genes: RTMO05022, RTMO02716, RTMO00549, RTMO02719, RTMO03562, RTMO04306, RTMO03561, RTMO01367, RTMO01370, RTMO01509, RTMO01368, RTMO01510, RTMO02713, RTMO04195, RTMO01371, RTMO04239, RTMO02720, RTMO04194, RTMO02965, RTMO03749, RTMO03625, RTMO01987